SRR9221955.asm1 (Gibbons-Lab/2021_microbiome_course_data): Oxidoreduction of electron transfer metabolites
Organism: an organism or community that the file does not name
4 reactions and 6 genes.
The model file names no subsystems; reactions are grouped by the subsystem or pathway that their identifiers have in BiGG, VMH, KEGG or MetaCyc, so a group may be only a fragment of its pathway.

1. CO2FO
   Carbon monoxide + Oxidized ferredoxin + H2O => CO2 + Reduced ferredoxin + 2 H+  (cytosol)
   Genes: k79_76_88

2. FNRR3
   Oxidized ferredoxin + Hydrogen => Reduced ferredoxin + 2 H+  (cytosol)
   Genes: k79_119_69 or k79_80_11

3. NADH dehydrogenase (ubiquinone-8 & 3.5 protons), EC 1.6.5.3
   4.5 H+ [cytosol] + NADH [cytosol] + Ubiquinone-8 [cytosol] => 3.5 H+ [extracellular space] + NAD+ [cytosol] + Ubiquinol-8 [cytosol]
   Genes: k79_80_10 and k79_80_11 and k79_80_2

4. Succinyl-coA reductase (NADPH), EC 1.2.1.76
   H+ + NADPH + Succinyl-CoA <=> CoA + NADP+ + Succinic semialdehyde  (cytosol)
   Genes: k79_74_28